Pentose phosphate pathway - Sagittula sp. P11
KEGG pathway sagu00030
Organism: Sagittula sp. P11 (Prokaryotes > Bacteria > Alphaproteobacteria > Sagittula)
Genes are placed on KEGG's reference pathway by orthology. The organism may not use every step.
Class: Metabolism > Carbohydrate metabolism

The pentose phosphate pathway is a process of glucose turnover that produces NADPH as reducing equivalents and pentoses as essential parts of nucleotides. There are two different phases in the pathway. One is irreversible oxidative phase in which glucose-6P is converted to ribulose-5P by oxidative decarboxylation, and NADPH is generated. The other is reversible non-oxidative phase in which phosphorylated sugars are interconverted to generate xylulose-5P, ribulose-5P, and ribose-5P. Phosphoribosyl pyrophosphate (PRPP) formed from ribose-5P is an activated compound used in the biosynthesis of histidine and purine/pyrimidine nucleotides. This pathway map also shows the Entner-Doudoroff pathway where 6-P-gluconate is dehydrated and then cleaved into pyruvate and glyceraldehyde-3P.

## Pentose phosphate pathway, non-oxidative phase, fructose-6P => ribose-5P (module M00007, complete in this genome)
1) D-Fructose 6-phosphate + D-Glyceraldehyde 3-phosphate <=> D-Erythrose 4-phosphate + D-Xylulose 5-phosphate (R01067, EC 2.2.1.1). Catalysed by transketolase: tkt (CDO87_19915), CDO87_02165, CDO87_02170.
2) D-Erythrose 4-phosphate + D-Fructose 6-phosphate <=> Sedoheptulose 7-phosphate + D-Glyceraldehyde 3-phosphate. Sedoheptulose 7-phosphate + D-Glyceraldehyde 3-phosphate <=> D-Erythrose 4-phosphate + D-Fructose 6-phosphate (R08575, EC 2.2.1.2). Catalysed by transaldolase: fsa (CDO87_05230).
3) Sedoheptulose 7-phosphate + D-Glyceraldehyde 3-phosphate <=> D-Ribose 5-phosphate + D-Xylulose 5-phosphate (R01641, EC 2.2.1.1). Catalysed by transketolase: tkt, CDO87_02165, CDO87_02170.
4) D-Xylulose 5-phosphate <=> D-Ribulose 5-phosphate. D-Ribulose 5-phosphate <=> D-Xylulose 5-phosphate (R01529, EC 5.1.3.1). Catalysed by ribulose-phosphate 3-epimerase: CDO87_04235.
5) D-Ribulose 5-phosphate <=> D-Ribose 5-phosphate. D-Ribose 5-phosphate <=> D-Ribulose 5-phosphate (R01056, EC 5.3.1.6). Catalysed by ribose 5-phosphate isomerase A: CDO87_17100.

## Pentose phosphate pathway (Pentose phosphate cycle) (module M00004, partly present)
1) beta-D-Glucose 6-phosphate => D-Glucono-1,5-lactone 6-phosphate. beta-D-Glucose 6-phosphate + NADP+ <=> D-Glucono-1,5-lactone 6-phosphate + NADPH + H+ (R02736, EC 1.1.1.363, 1.1.1.49). Catalysed by glucose-6-phosphate 1-dehydrogenase: zwf (CDO87_00040). Alternatively: beta-D-Glucose 6-phosphate + NAD+ <=> D-Glucono-1,5-lactone 6-phosphate + NADH + H+ (R10907, EC 1.1.1.363). Catalysed by glucose-6-phosphate 1-dehydrogenase: zwf.
2) D-Glucono-1,5-lactone 6-phosphate => 6-Phospho-D-gluconate. Reaction R02035. No gene is listed for this step.
3) 6-Phospho-D-gluconate => D-Ribulose 5-phosphate. Reaction R01528 or R10221. No gene is listed for this step.
4) D-Ribulose 5-phosphate <=> D-Xylulose 5-phosphate. Reaction R01529 (CDO87_04235), as in step 4 of module M00007.
5) From the product of step 3: D-Ribulose 5-phosphate <=> D-Ribose 5-phosphate. Reaction R01056 (CDO87_17100), as in step 5 of module M00007.
6) D-Ribose 5-phosphate + D-Xylulose 5-phosphate <=> Sedoheptulose 7-phosphate + D-Glyceraldehyde 3-phosphate. Reaction R01641 (tkt, CDO87_02165, CDO87_02170), as in step 3 of module M00007.
7) Sedoheptulose 7-phosphate + D-Glyceraldehyde 3-phosphate <=> D-Erythrose 4-phosphate + D-Fructose 6-phosphate. Reaction R08575 (fsa), as in step 2 of module M00007.
8) D-Erythrose 4-phosphate + D-Xylulose 5-phosphate <=> D-Fructose 6-phosphate + D-Glyceraldehyde 3-phosphate. Reaction R01067 (tkt, CDO87_02165, CDO87_02170), as in step 1 of module M00007.
9) D-Fructose 6-phosphate <=> alpha-D-Glucose 6-phosphate. alpha-D-Glucose 6-phosphate <=> D-Fructose 6-phosphate (R13199, EC 5.3.1.9). Catalysed by glucose-6-phosphate isomerase: CDO87_00030; glucose-6-phosphate isomerase, archaeal: CDO87_20830.
10) alpha-D-Glucose 6-phosphate <=> beta-D-Glucose 6-phosphate (R02739, EC 5.3.1.9). Catalysed by glucose-6-phosphate isomerase: CDO87_00030; glucose-6-phosphate isomerase, archaeal: CDO87_20830.

## Entner-Doudoroff pathway, glucose-6P => glyceraldehyde-3P + pyruvate (module M00008, partly present)
1) beta-D-Glucose 6-phosphate => D-Glucono-1,5-lactone 6-phosphate. Reaction R02736 (zwf), as in step 1 of module M00004.
2) D-Glucono-1,5-lactone 6-phosphate => 6-Phospho-D-gluconate. Reaction R02035. No gene is listed for this step.
3) 6-Phospho-D-gluconate => 2-Dehydro-3-deoxy-6-phospho-D-gluconate. 6-Phospho-D-gluconate <=> 2-Dehydro-3-deoxy-6-phospho-D-gluconate + H2O (R02036, EC 4.2.1.12). Catalysed by phosphogluconate dehydratase: CDO87_20630.
4) 2-Dehydro-3-deoxy-6-phospho-D-gluconate <=> D-Glyceraldehyde 3-phosphate + Pyruvate (R05605, EC 4.1.2.14). Catalysed by 2-dehydro-3-deoxyphosphogluconate aldolase / (4S)-4-hydroxy-2-oxoglutarate aldolase: CDO87_20625.

## Further reactions
* D-Fructose 6-phosphate => D-Fructose 1,6-bisphosphate. ATP + D-Fructose 6-phosphate <=> ADP + D-Fructose 1,6-bisphosphate (R00756, EC 2.7.1.11). Catalysed by 6-phosphofructokinase 2: CDO87_09975.
* D-Fructose 1,6-bisphosphate <=> D-Glyceraldehyde 3-phosphate. D-Fructose 1,6-bisphosphate <=> Glycerone phosphate + D-Glyceraldehyde 3-phosphate (R01068, EC 4.1.2.13). Catalysed by fructose-bisphosphate aldolase, class I: CDO87_00955.
* D-Ribose 5-phosphate <=> 5-Phospho-alpha-D-ribose 1-diphosphate. ATP + D-Ribose 5-phosphate <=> AMP + 5-Phospho-alpha-D-ribose 1-diphosphate (R01049, EC 2.7.6.1). Catalysed by ribose-phosphate pyrophosphokinase: CDO87_12875.
* 2-Dehydro-3-deoxy-D-gluconate => 2-Dehydro-3-deoxy-6-phospho-D-gluconate. ATP + 2-Dehydro-3-deoxy-D-gluconate <=> ADP + 2-Dehydro-3-deoxy-6-phospho-D-gluconate (R01541, EC 2.7.1.45). Catalysed by 2-dehydro-3-deoxygluconokinase: CDO87_02290.
* D-Fructose 1,6-bisphosphate => D-Fructose 6-phosphate. D-Fructose 1,6-bisphosphate + H2O <=> D-Fructose 6-phosphate + Orthophosphate (R00762, EC 3.1.3.11). Catalysed by fructose-1,6-bisphosphatase I: CDO87_20975; fructose-1,6-bisphosphatase II / sedoheptulose-1,7-bisphosphatase: glpX (CDO87_15875).
* alpha-D-Glucose 6-phosphate <=> beta-D-Fructose 6-phosphate (R02740, EC 5.3.1.9). Catalysed by glucose-6-phosphate isomerase: CDO87_00030; glucose-6-phosphate isomerase, archaeal: CDO87_20830.
* D-Glycerate => 2-Phospho-D-glycerate. D-Glycerate + ATP <=> 2-Phospho-D-glycerate + ADP (R08572, EC 2.7.1.165). Catalysed by glycerate 2-kinase: CDO87_20420.
* D-Glucono-1,5-lactone => D-Gluconic acid. D-Glucono-1,5-lactone + H2O <=> D-Gluconic acid (R01519, EC 3.1.1.17). Catalysed by gluconolactonase: CDO87_05930.
* D-Ribose <=> D-Ribose 5-phosphate. ATP + D-Ribose <=> ADP + D-Ribose 5-phosphate (R01051, EC 2.7.1.15). Catalysed by ribokinase: CDO87_10165, CDO87_20865.
* alpha-D-Ribose 1-phosphate <=> D-Ribose 5-phosphate (R01057, EC 5.4.2.2, 5.4.2.7). Catalysed by phosphoglucomutase: CDO87_11380; phosphopentomutase: CDO87_05730.
* 2-Deoxy-D-ribose 1-phosphate <=> 2-Deoxy-D-ribose 5-phosphate (R02749, EC 5.4.2.7). Catalysed by phosphopentomutase: CDO87_05730.
* 2-Deoxy-D-ribose 5-phosphate <=> D-Glyceraldehyde 3-phosphate. 2-Deoxy-D-ribose 5-phosphate <=> D-Glyceraldehyde 3-phosphate + Acetaldehyde (R01066, EC 4.1.2.4). Catalysed by deoxyribose-phosphate aldolase: deoC (CDO87_20875).
* Deoxyribose <=> 2-Deoxy-D-ribose 5-phosphate. 2-Deoxy-D-ribose 5-phosphate + ADP <=> Deoxyribose + ATP (R02750, EC 2.7.1.15). Catalysed by ribokinase: CDO87_10165, CDO87_20865.
* D-Glucose => D-Glucono-1,5-lactone. D-Glucose + Ubiquinone <=> D-Glucono-1,5-lactone + Ubiquinol (R06620, EC 1.1.5.2). Catalysed by quinoprotein glucose dehydrogenase: CDO87_22250.
* D-Ribose 1,5-bisphosphate => 5-Phospho-alpha-D-ribose 1-diphosphate. D-Ribose 1,5-bisphosphate + ATP <=> 5-Phospho-alpha-D-ribose 1-diphosphate + ADP (R06836, EC 2.7.4.23). Catalysed by ribose 1,5-bisphosphokinase: phnN (CDO87_15225).
* D-Glucosaminate-6-phosphate => 2-Dehydro-3-deoxy-6-phospho-D-gluconate. D-Glucosaminate-6-phosphate <=> 2-Dehydro-3-deoxy-6-phospho-D-gluconate + Ammonia (R10408, EC 4.3.1.29). Catalysed by D-glucosaminate-6-phosphate ammonia-lyase: CDO87_26045.

## Modules complete in this genome
* Glucuronate degradation, glucuronate => pyruvate + glyceraldehyde-3P (M00061)
* PRPP biosynthesis, ribose-5P => PRPP (M00005)
* Pentose phosphate pathway, non-oxidative phase, fructose-6P => ribose-5P (M00007)
